One subsystem of output_orthofinder_from_IAI1 (PaulineGHG/aucomana), a genome-scale metabolic model of an organism or community that the file does not name: 3 reactions and 3 genes.

reaction | equation | compartment | EC | gene rule | PMID
gamma-glutamate kinase | L-glutamate + ATP -> γ-L-glutamyl 5-phosphate + ADP | cytosol | - | c0389 | -
gamma-glutamylphosphate reductase | γ-L-glutamyl 5-phosphate + NADPH + H+ -> NADP+ + L-glutamate-5-semialdehyde + phosphate | cytosol | - | c0390 | -
pyrroline-5-carboxylate reductase, NAD(P)-binding | (S)-1-pyrroline-5-carboxylate + NAD(P)H + 2 H+ -> L-proline + NAD(P)+ | cytosol | - | c0493 | -

Genes: c0389, c0390, c0493

Subsystem: L-proline biosynthesis I